AGORA2 Salmonella enterica subsp enterica serovar Newport str CVM 35202: Nucleotide sugar metabolism
Organism: Salmonella enterica subsp enterica serovar Newport str CVM 35202
6 reactions and 15 genes.

1. GTP:alpha-D-glucose-1-phosphate guanylyltransferase
   D-Glucose 1-phosphate + GTP + H+ => GDP-glucose + Diphosphate  (cytosol)
   Genes: WP_000011581.1 or SEEN202_RS48170

2. CDP-3,6-dideoxy-D-glucose 2-epimerase
   CDP-3,6-dideoxy-D-glucose <=> CDP-3,6-dideoxy-D-mannose  (cytosol)
   Genes: SEEN202_RS36535 or WP_000866685.1

3. ADP:glucose-1-phosphate adenylyltransferase
   ADP + D-Glucose 1-phosphate + H+ <=> ADP alpha-D-glucoside(2-) + phosphate  (cytosol)
   Genes: WP_001092256.1

4. Glucose-1-Phosphate Thymidylyltransferase, EC 2.7.7.24
   dTTP + D-Glucose 1-phosphate + H+ => dTDP-glucose(2-) + Diphosphate  (cytosol)
   Genes: SEEN202_RS36520 or WP_000857530.1 or SEEN202_RS40180 or WP_000676077.1
   MetaNetX MNXR69063

5. DTDPglucose 4, 6-Dehydratase, EC 4.2.1.46
   dTDP-glucose(2-) => dTDP-4-dehydro-6-deoxy-alpha-D-glucose(2-) + H2O  (cytosol)
   Genes: SEEN202_RS36525 or SEEN202_RS40170 or WP_000697840.1 or WP_000822143.1
   MetaNetX MNXR5009

6. ATP:D-ribose-5-phosphate 1-phosphotransferase
   ATP + alpha-D-Ribose 5-phosphate <=> ADP + H+ + D-Ribose 1,5-bisphosphate  (cytosol)
   Genes: WP_000068095.1 or SEEN202_RS30255

Genes: WP_000011581.1, SEEN202_RS48170, SEEN202_RS36535, WP_000866685.1, WP_001092256.1, SEEN202_RS36520, WP_000857530.1, SEEN202_RS40180, WP_000676077.1, WP_000068095.1, SEEN202_RS30255, SEEN202_RS36525, SEEN202_RS40170, WP_000697840.1, WP_000822143.1